# Benzoate degradation - Bacillus sp. S3
KEGG pathway baca00362
Organism: Bacillus sp. S3 (Prokaryotes > Bacteria > Bacilli > Bacillus)
Genes are placed on KEGG's reference pathway by orthology. The organism may not use every step.
Class: Metabolism > Xenobiotics biodegradation and metabolism

[Reactions]
- Catechol => 2-Hydroxymuconate semialdehyde. Catechol + Oxygen <=> 2-Hydroxymuconate semialdehyde (R00816, EC 1.13.11.2). Catalysed by catechol 2,3-dioxygenase: FAY30_11680; catechol 2,3-dioxygenase: FAY30_03115, FAY30_09750.
- 2-Hydroxy-2,4-pentadienoate => 4-Hydroxy-2-oxopentanoate. 2-Hydroxy-2,4-pentadienoate + H2O <=> 4-Hydroxy-2-oxopentanoate (R02601, EC 4.2.1.80). Catalysed by 2-keto-4-pentenoate hydratase: FAY30_13095.
- 4-Hydroxy-2-oxopentanoate => Acetaldehyde + Pyruvate. Acetaldehyde + Pyruvate <=> 4-Hydroxy-2-oxopentanoate (R00750, EC 4.1.3.39). Catalysed by 4-hydroxy 2-oxovalerate aldolase: FAY30_22335.
- 2-Hydroxymuconate <=> gamma-Oxalocrotonate (R03966, EC 5.3.2.6). Catalysed by 4-oxalocrotonate tautomerase: FAY30_13090, FAY30_25195.
- 3-Oxoadipyl-CoA => Succinyl-CoA + Acetyl-CoA. Succinyl-CoA + Acetyl-CoA <=> CoA + 3-Oxoadipyl-CoA (R00829, EC 2.3.1.16). Catalysed by acetyl-CoA acyltransferase: FAY30_05705, FAY30_19915.
- 3-Hydroxypimeloyl-CoA => 3-Oxopimeloyl-CoA. 3-Hydroxypimeloyl-CoA + NAD+ <=> 3-Oxopimeloyl-CoA + NADH + H+ (R05305, EC 1.1.1.35). Catalysed by 3-hydroxyacyl-CoA dehydrogenase: FAY30_19920.
- 3-Oxopimeloyl-CoA => Glutaryl-CoA. 3-Oxopimeloyl-CoA + CoA <=> Glutaryl-CoA + Acetyl-CoA (R05586, EC 2.3.1.16). Catalysed by acetyl-CoA acyltransferase: FAY30_05705, FAY30_19915.
- Crotonoyl-CoA => (S)-3-Hydroxybutanoyl-CoA. (S)-3-Hydroxybutanoyl-CoA <=> Crotonoyl-CoA + H2O (R03026, EC 4.2.1.17). Catalysed by enoyl-CoA hydratase: FAY30_18090.
- (S)-3-Hydroxybutanoyl-CoA => Acetoacetyl-CoA. (S)-3-Hydroxybutanoyl-CoA + NADP+ <=> Acetoacetyl-CoA + NADPH + H+ (R01976, EC 1.1.1.157). Catalysed by 3-hydroxybutyryl-CoA dehydrogenase: FAY30_25135.
- Acetoacetyl-CoA => Acetyl-CoA. 2 Acetyl-CoA <=> CoA + Acetoacetyl-CoA (R00238, EC 2.3.1.16, 2.3.1.9). Catalysed by acetyl-CoA C-acetyltransferase: FAY30_03050, FAY30_16405, FAY30_25140; acetyl-CoA acyltransferase: FAY30_05705, FAY30_19915.
- Glutaryl-CoA => Glutaconyl-1-CoA. Glutaryl-CoA + Acceptor <=> Glutaconyl-1-CoA + Reduced acceptor (R05579, EC 1.3.99.32). Catalysed by glutaryl-CoA dehydrogenase (non-decarboxylating): FAY30_19300.
- 3-Sulfocatechol => 2-Hydroxymuconate. 3-Sulfocatechol + Oxygen + H2O <=> 2-Hydroxymuconate + Sulfite (R07795, EC 1.13.11.2). Catalysed by catechol 2,3-dioxygenase: FAY30_11680; catechol 2,3-dioxygenase: FAY30_03115, FAY30_09750.
